Arginine and proline metabolism in Anaerofilum sp. An201
Subsystem of 1965588.0 (lanl/friendlyNets), a genome-scale metabolic model of Anaerofilum sp. An201. It holds 20 reactions and 21 genes.
The model file names no subsystems; reactions are grouped by the subsystem or pathway that their identifiers have in BiGG, VMH, KEGG or MetaCyc, so a group may be only a fragment of its pathway.

1. N2-Acetyl-L-ornithine:2-oxoglutarate aminotransferase, EC 2.6.1.11
   2-Oxoglutarate + N-Acetylornithine ⇌ 2-Acetamido-5-oxopentanoate + L-Glutamate  (cytosol)
   Genes: WP_242969223.1

2. ATP:L-glutamate 5-phosphotransferase, EC 2.7.2.11
   L-Glutamate + ATP → L-Glutamyl 5-phosphate + ADP  (cytosol)
   Genes: WP_087294069.1

3. L-glutamate-5-semialdehyde:NADP+ 5-oxidoreductase (phosphorylating), EC 1.2.1.41
   NADPH + H+ + L-Glutamyl 5-phosphate → L-Glutamate5-semialdehyde + NADP + Phosphate  (cytosol)
   Genes: WP_087294071.1

4. L-glutamate 5-semialdehyde dehydratase (spontaneous)
   L-Glutamate5-semialdehyde → H2O + H+ + 1-Pyrroline-5-carboxylate  (cytosol)

5. L-Proline:NADP+ 5-oxidoreductase, EC 1.5.1.2
   NADP + L-Proline ⇌ 1-Pyrroline-5-carboxylate + NADPH + 2 H+  (cytosol)
   Genes: WP_087293519.1

6. L-Proline:NAD+ 5-oxidoreductase, EC 1.5.1.2
   NAD + L-Proline ⇌ NADH + 2 H+ + 1-Pyrroline-5-carboxylate  (cytosol)
   Genes: WP_087293519.1

7. Acetyl-CoA:L-glutamate N-acetyltransferase, EC 2.3.1.1
   Acetyl-CoA + L-Glutamate → N-Acetyl-L-glutamate + CoA + H+  (cytosol)
   Genes: WP_206397725.1 or WP_087291361.1 or WP_087292190.1 or WP_087292188.1 or WP_087294743.1 or WP_087293722.1 or WP_087293277.1

8. N2-Acetyl-L-ornithine:L-glutamate N-acetyltransferase, EC 2.3.1.35
   N-Acetylornithine + L-Glutamate ⇌ Ornithine + N-Acetyl-L-glutamate  (cytosol)
   Genes: WP_206397725.1

9. L-ornithine carboxy-lyase (putrescine-forming), EC 4.1.1.17
   Ornithine + H+ → Putrescine + CO2  (cytosol)
   Genes: WP_087291261.1

10. carboxyspermidine:NADP+ oxidoreductase, EC 1.5.1.-, 1.5.1.43
   NADPH + H+ + Putrescine + L-Aspartate4-semialdehyde ⇌ H2O + NADP + (2S)-2-amino-5-[(3-aminopropyl)amino]pentanoate  (cytosol)
   Genes: WP_087291276.1

11. carboxyspermidine carboxy-lyase (spermidine-forming), EC 4.1.1.-, 4.1.1.96
   (2S)-2-amino-5-[(3-aminopropyl)amino]pentanoate + H+ → CO2 + Spermidine  (cytosol)
   Genes: WP_087291278.1

12. N2-Acetyl-L-ornithine amidohydrolase, EC 3.5.1.14, 3.5.1.16
   H2O + N-Acetylornithine ⇌ Acetate + Ornithine  (cytosol)
   Genes: WP_087291886.1

13. N-acetyl-L-citrulline amidohydrolase, EC 3.5.1.16
   N-Acetyl-L-citrulline + H2O ⇌ Acetate + Citrulline  (cytosol)
   Genes: WP_087291886.1

14. Carbamoyl-phosphate:L-ornithine carbamoyltransferase, EC 2.1.3.3
   Ornithine + Carbamoylphosphate → Phosphate + H+ + Citrulline  (cytosol)
   Genes: WP_087291588.1

15. ATP:N-acetyl-L-glutamate 5-phosphotransferase, EC 2.7.2.8
   ATP + N-Acetyl-L-glutamate ⇌ n-acetylglutamyl-phosphate + ADP  (cytosol)
   Genes: WP_087291589.1

16. N-acetyl-L-glutamate-5-semialdehyde:NADP+ 5-oxidoreductase (phosphrylating), EC 1.2.1.38
   NADPH + H+ + n-acetylglutamyl-phosphate → NADP + Phosphate + 2-Acetamido-5-oxopentanoate  (cytosol)
   Genes: WP_087291593.1

17. L-arginine carboxy-lyase (agmatine-forming), EC 4.1.1.19
   L-Arginine + H+ → Agmatine + CO2  (cytosol)
   Genes: WP_087291261.1 or WP_087291272.1

18. Agmatine amidinohydrolase, EC 3.5.3.11
   H2O + Agmatine → Urea + Putrescine  (cytosol)
   Genes: WP_087291274.1

19. 4-Aminobutyraldehyde:NAD+ oxidoreductase, EC 1.2.1.3
   4-Aminobutanal + H2O + NADP → GABA + NADPH + 2 H+  (cytosol)
   Genes: WP_087294987.1

20. 4-aminobutanal:NAD+ 1-oxidoreductase, EC 1.2.1.-, 1.2.1.19, 1.2.1.3
   H2O + NAD + 4-Aminobutanal → NADH + 2 H+ + GABA  (cytosol)
   Genes: WP_087294987.1